Cardiolipin Biosynthesis CL(i-13:0/i-21:0/a-21:0/i-18:0) (SMP0059925, PW060871)

Organism: Homo sapiens
Category: Disease

Summary:
Cardiolipin (CL) is an important component of the inner mitochondrial membrane where it constitutes about 20% of the total lipid composition. It is essential for the optimal function of numerous enzymes that are involved in mitochondrial energy metabolism. (Wikipedia) Cardiolipin biosynthesis occurs mainly in the mitochondria, but there also exists an alternative synthesis route for CDP-diacylglycerol that takes place in the endoplasmic reticulum. This second route may supplement this pathway. All membrane-localized enzymes are coloured dark green in the image. First, dihydroxyacetone phosphate (or glycerone phosphate) from glycolysis is used by the cytosolic enzyme glycerol-3-phosphate dehydrogenase [NAD(+)] to synthesize sn-glycerol 3-phosphate. Second, the mitochondrial outer membrane enzyme glycerol-3-phosphate acyltransferase esterifies an acyl-group to the sn-1 position of sn-glycerol 3-phosphate to form 1-acyl-sn-glycerol 3-phosphate (lysophosphatidic acid or LPA). Third, the enzyme 1-acyl-sn-glycerol-3-phosphate acyltransferase converts LPA into phosphatidic acid (PA or 1,2-diacyl-sn-glycerol 3-phosphate) by esterifying an acyl-group to the sn-2 position of the glycerol backbone. PA is then transferred to the inner mitochondrial membrane to continue cardiolipin synthesis. Fourth, magnesium-dependent phosphatidate cytidylyltransferase catalyzes the conversion of PA into CDP-diacylglycerol. Fifth, CDP-diacylglycerol--glycerol-3-phosphate 3-phosphatidyltransferase synthesizes phosphatidylglycerophosphate (PGP). Sixth, phosphatidylglycerophosphatase and protein-tyrosine phosphatase dephosphorylates PGP to form phosphatidylglycerol (PG). Last, cardiolipin synthase catalyzes the synthesis of cardiolipin by transferring a phosphatidyl group from a second CDP-diacylglycerol to PG. It requires a divalent metal cation cofactor. Newly synthesized cardiolipins undergo remodeling, a process carried out by the enzyme tafazzin. A mutated tafazzin gene disrupts this post-synthetic remodeling and causes Barth syndrome (BTHS), an X-linked human disease (PMID: 16973164). BTHS patients seem to lack acyl specificity and consequently, many potential cardiolipin species can exist (PMID: 16226238).

Steps:
1. NADH + Dihydroxyacetone phosphate + Hydrogen Ion => NAD + Glycerol 3-phosphate; catalyst: Glycerol-3-phosphate dehydrogenase [NAD(+)], cytoplasmic (GPD1)
2. Isotridecanoyl-CoA + Glycerol 3-phosphate => Coenzyme A + LPA(i-13:0/0:0); catalyst: Glycerol-3-phosphate acyltransferase 1, mitochondrial (GPAM)
3. LPA(i-13:0/0:0) + Isoheneicosanoyl-CoA => Coenzyme A + PA(i-13:0/i-21:0); catalyst: 1-acyl-sn-glycerol-3-phosphate acyltransferase epsilon (AGPAT5)
4. Cytidine triphosphate + PA(i-13:0/i-21:0) => CDP-DG(i-13:0/i-21:0) + Pyrophosphate; catalyst: Phosphatidate cytidylyltransferase 2 (CDS2); EC 2.7.7.41
5. CDP-DG(i-13:0/i-21:0) + Glycerol 3-phosphate => Cytidine monophosphate + PGP(i-13:0/i-21:0); catalyst: CDP-diacylglycerol--glycerol-3-phosphate 3-phosphatidyltransferase, mitochondrial (PGS1); EC 2.7.8.5
6. PGP(i-13:0/i-21:0) + Water => PG(i-13:0/i-21:0) + Phosphate; catalyst: Phosphatidylglycerophosphatase and protein-tyrosine phosphatase 1 (PTPMT1)
7. PG(i-13:0/i-21:0) + CDP-DG(a-21:0/i-18:0) => Cytidine monophosphate + CL(i-13:0/i-21:0/a-21:0/i-18:0); catalyst: Cardiolipin synthase (CRLS1)

Linked pathways:
Glycolysis via Dihydroxyacetone phosphate

Proteins:
Phosphatidate cytidylyltransferase 2 (CDS2, O95674); Cardiolipin synthase (CRLS1, Q9UJA2); CDP-diacylglycerol--glycerol-3-phosphate 3-phosphatidyltransferase, mitochondrial (PGS1, Q32NB8); Glycerol-3-phosphate acyltransferase 1, mitochondrial (GPAM, Q9HCL2); Glycerol-3-phosphate dehydrogenase [NAD(+)], cytoplasmic (GPD1, P21695); Phosphatidylglycerophosphatase and protein-tyrosine phosphatase 1 (PTPMT1, Q8WUK0); 1-acyl-sn-glycerol-3-phosphate acyltransferase epsilon (AGPAT5, Q9NUQ2)

Metabolites:
CDP-DG(a-21:0/i-18:0); CDP-DG(i-13:0/i-21:0); CL(i-13:0/i-21:0/a-21:0/i-18:0); Coenzyme A; Cytidine monophosphate; Cytidine triphosphate; Dihydroxyacetone phosphate; Glycerol 3-phosphate; Hydrogen Ion; Isoheneicosanoyl-CoA; Isotridecanoyl-CoA; LPA(i-13:0/0:0); NAD; NADH; PA(i-13:0/i-21:0); PG(i-13:0/i-21:0); PGP(i-13:0/i-21:0); Phosphate; Pyrophosphate; Water

References:
PMID 16678169, PMID 21173190, PMID 22409430, PMID 18238778, PMID 16460752, PMID 24549054, PMID 7772607, PMID 14702039, PMID 17974005